One subsystem of L_lactis_3A (DriesClose/Validation-PaRMMoSaHN), a genome-scale metabolic model of an organism or community that the file does not name: 6 reactions and 2 genes.

1. S-Adenosyl-L-homocysteine homocysteinylribohydrolase, EC 3.2.2.9
   H2O + S-Adenosyl-homocysteine ⇌ Adenine + S-Ribosylhomocysteine  (cytosol)
   Genes: EABAIN_10520
   KEGG R00194; MetaNetX MNXR95625

2. Methylthioadenosine methylthioribohydrolase, EC 3.2.2.9, 3.2.2.16
   H2O + 5-Methylthioadenosine ⇌ Adenine + 5-Methylthio-D-ribose  (cytosol)
   Genes: EABAIN_10520
   KEGG R01401; MetaNetX MNXR101744

3. 5'-deoxyadenosine nuclosidase, EC 3.2.2.9
   H2O + 5'-Deoxyadenosine ⇌ Adenine + 5'-deoxyribose  (cytosol)
   Genes: EABAIN_10520
   MetaNetX MNXR95069

4. 5'-deoxyadenosine nuclosidase, EC 3.2.2.9
   H2O + 5'-Deoxyadenosine ⇌ Adenine + 5-Deoxy-D-ribose  (cytosol)
   Genes: EABAIN_10520
   MetaNetX MNXR95069

5. S-(5-deoxy-D-ribos-5-yl)-L-homocysteine homocysteine-lyase, EC 4.4.1.21, 3.13.1.2
   H2O + S-Ribosylhomocysteine ⇌ Homocysteine + D-Ribose  (cytosol)
   Genes: EABAIN_01530

6. S-ribosylhomocysteine lyase, EC 4.4.1.21, 3.13.1.2
   S-Ribosylhomocysteine ⇌ Homocysteine + 4-5-dihydroxy-2-3-pentanedione  (cytosol)
   Genes: EABAIN_01530
   KEGG R01291; MetaNetX MNXR104026

Subsystem: autoinducer AI-2 biosynthesis I